AGORA2 Delftia acidovorans CCUG 274B: Pentose and glucuronate interconversions
Organism: Delftia acidovorans CCUG 274B
17 reactions and 24 genes.

1. 2,5-dioxopentanoate:NADP+ 5-oxidoreductase (25DOPOX), EC 1.2.1.3, 1.2.1.26
   2,5-Dioxopentanoate + H2O + NADP+ <-> 2-Oxoglutarate + 2 H+ + NADPH  (cytosol)
   Genes: HMPREF9701_RS08285 or HMPREF9701_RS08650
   MetaNetX MNXR5727

2. arabinose-5-phosphate isomerase (A5PISO), EC 5.3.1.13
   D-ribulose 5-phosphate(2-) <-> D-Arabinose 5-phosphate  (cytosol)
   Genes: HMPREF9701_RS29470
   MetaNetX MNXR300

3. D-Arabinonate hydro-lyase (ABNTHL)
   D-Arabinonate <-> 2-Dehydro-3-deoxy-D-xylonate + H2O  (cytosol)
   Genes: WP_016445625.1 or WP_016448219.1

4. D-arabitol dehydrogenase (ABTDG), EC 1.1.1.11
   D-Arabitol + NAD+ <-> H+ + NADH + D-xylulose  (cytosol)
   Genes: (WP_016445527.1 or HMPREF9701_RS10500) or (WP_016445527.1 or HMPREF9701_RS10500)
   MetaNetX MNXR81453

5. xylose isomerase (XYLI1), EC 5.3.1.5
   aldehydo-D-xylose <-> D-xylulose  (cytosol)
   Genes: HMPREF9701_RS08440 or WP_016448715.1 or HMPREF9701_RS10470 or WP_016445521.1
   MetaNetX MNXR93714

6. L-arabinitol:NADP oxidoreductase (ABTOXy), EC 1.1.1.21
   L-arabinitol + NADP+ <-> L-arabinose + H+ + NADPH  (cytosol)
   Genes: HMPREF9701_RS08060
   MetaNetX MNXR757

7. L-arabinose isomerase (ARAI), EC 5.3.1.4
   L-arabinose <-> L-Ribulose  (cytosol)
   Genes: HMPREF9701_RS18060
   MetaNetX MNXR5440

8. altronate hydrolase (ALTRH), EC 4.2.1.7
   D-Altronate -> 2-Dehydro-3-deoxy-D-gluconate + H2O  (cytosol)
   Genes: HMPREF9701_RS16020
   MetaNetX MNXR686

9. 2-dehydro-L-gulonate reductase (NADPH) (DHGR)
   2-Dehydro-L-gulonate + H+ + NADPH <-> L-Idonate + NADP+  (cytosol)
   Genes: WP_012205198.1

10. D ribose aldose ketose isomerase (DRIBI)
   D-ribose <-> D-ribulose  (cytosol)
   Genes: HMPREF9701_RS03260 or WP_016447768.1
   MetaNetX MNXR71594

11. D-Glucuronolactone lactonohydrolase (GLACLNH)
   D-glucurono-6,3-lactone + H2O <-> D-glucuronate + H+  (cytosol)
   Genes: WP_016449608.1

12. D-Glucurono-6,2-lactone lactonohydrolase (GLLH)
   D-Glucurono-6,2-lactone + H2O <-> D-glucuronate + H+  (cytosol)
   Genes: WP_016449608.1

13. D-Gluconate:NAD+ 5-oxidoreductase (GLCNOR)
   D-gluconate + NAD+ <-> 5-Dehydro-D-gluconate + H+ + NADH  (cytosol)
   Genes: WP_016448669.1

14. D-Galactono-1,4-lactone hydroxyacylhydrolase (GLHAH)
   gamma-D-Galactonolactone + H2O <-> D-Galactonate + H+  (cytosol)
   Genes: WP_016450547.1 or WP_016445696.1

15. D-mannonate hydrolyase (MNNH), EC 4.2.1.8
   D-Mannonate -> 2-Dehydro-3-deoxy-D-gluconate + H2O  (cytosol)
   Genes: WP_016450433.1
   MetaNetX MNXR3617

16. L-ribulose-5-phosphate 3-epimerase (RB5PE), EC 5.1.3.22, 5.-.-.-
   L-Ribulose 5-phosphate <-> L-Xylulose 5-phosphate  (cytosol)
   Genes: 883101.3.6166_38.peg
   MetaNetX MNXR5347

17. UDPglucuronate 4-epimerase (UDPGE)
   UDP-D-glucuronate <-> UDPgalacturonate  (cytosol)
   Genes: HMPREF9701_RS17380

Genes: HMPREF9701_RS08285, HMPREF9701_RS08650, HMPREF9701_RS29470, WP_016445625.1, WP_016448219.1, WP_016445527.1, HMPREF9701_RS10500, HMPREF9701_RS08060, HMPREF9701_RS16020, HMPREF9701_RS18060, WP_012205198.1, HMPREF9701_RS03260, WP_016447768.1, WP_016449608.1, WP_016448669.1, WP_016450547.1, WP_016445696.1, WP_016450433.1, 883101.3.6166_38.peg, HMPREF9701_RS17380, HMPREF9701_RS08440, WP_016448715.1, HMPREF9701_RS10470, WP_016445521.1